A KEGG organism pathway
Organism: Leptotrichia sp. oral taxon 847 (Prokaryotes > Bacteria > Fusobacteriota > Leptotrichia)
The steps and any description are KEGG's general ones. This genome's genes are matched to them by orthology.
Only part of this genome's gene assignments is listed here.

[Reactions]
  L-Tyrosine <=> 3-(4-Hydroxyphenyl)pyruvate. L-Tyrosine + 2-Oxoglutarate <=> 3-(4-Hydroxyphenyl)pyruvate + L-Glutamate (R00734, EC 2.6.1.1, 2.6.1.9). Catalysed by aspartate aminotransferase: AXF11_00620; histidinol-phosphate aminotransferase: AXF11_00260.
  Prephenate => 3-(4-Hydroxyphenyl)pyruvate. Prephenate + NAD+ <=> 3-(4-Hydroxyphenyl)pyruvate + CO2 + NADH + H+ (R01728, EC 1.3.1.12). Catalysed by prephenate dehydrogenase: AXF11_04310.

The pathway described above: Novobiocin biosynthesis - Leptotrichia sp. oral taxon 847
KEGG pathway lot00401
Class: Metabolism > Biosynthesis of other secondary metabolites
